AGORA2 Escherichia coli P0305260 9: Peptide metabolism
Organism: Escherichia coli P0305260 9
18 reactions and 8 genes.

1. Hydrolysis of L-alanyl-L-aspartate, EC 3.4.11.23
   L-alanyl-L-aspartate + H2O ⇌ L-alanine + L-aspartate  (cytosol)
   Genes: ECP03052609_RS00790 or ECP03052609_RS23015 or ECP03052609_RS13030 or ECP03052609_RS05525 or ECP03052609_RS01480 or ECP03052609_RS04965 or ECP03052609_RS13740 or (ECP03052609_RS23505 or ECP03052609_RS04965)

2. Hydrolysis of L-alanyl-L-glutamine, EC 3.4.11.23
   L-alanyl-L-glutamine + H2O ⇌ L-alanine + L-glutamine  (cytosol)
   Genes: ECP03052609_RS00790 or ECP03052609_RS23015 or ECP03052609_RS13030 or ECP03052609_RS05525 or ECP03052609_RS01480 or ECP03052609_RS04965 or ECP03052609_RS13740 or (ECP03052609_RS23505 or ECP03052609_RS04965)

3. Hydrolysis of L-alanyl-L-glutamate, EC 3.4.11.23
   L-alanyl-L-glutamate + H2O ⇌ L-alanine + L-glutamate  (cytosol)
   Genes: ECP03052609_RS00790 or ECP03052609_RS23015 or ECP03052609_RS13030 or ECP03052609_RS05525 or ECP03052609_RS01480 or ECP03052609_RS04965 or ECP03052609_RS13740 or (ECP03052609_RS23505 or ECP03052609_RS04965)

4. Hydrolysis of L-alanylglycine, EC 3.4.11.23
   L-alanylglycine + H2O ⇌ L-alanine + Glycine  (cytosol)
   Genes: ECP03052609_RS00790 or ECP03052609_RS23015 or ECP03052609_RS13030 or ECP03052609_RS05525 or ECP03052609_RS01480 or ECP03052609_RS04965 or ECP03052609_RS13740 or (ECP03052609_RS23505 or ECP03052609_RS04965)

5. Hydrolysis of L-alanyl-L-histidine, EC 3.4.11.23
   L-alanyl-L-histidine + H2O ⇌ L-alanine + L-histidine  (cytosol)
   Genes: ECP03052609_RS00790 or ECP03052609_RS23015 or ECP03052609_RS13030 or ECP03052609_RS05525 or ECP03052609_RS01480 or ECP03052609_RS04965 or ECP03052609_RS13740 or (ECP03052609_RS23505 or ECP03052609_RS04965)

6. Hydrolysis of L-alanyl-L-leucine, EC 3.4.11.23
   L-alanyl-L-leucine + H2O ⇌ L-alanine + L-leucine  (cytosol)
   Genes: ECP03052609_RS00790 or ECP03052609_RS23015 or ECP03052609_RS13030 or ECP03052609_RS05525 or ECP03052609_RS01480 or ECP03052609_RS04965 or ECP03052609_RS13740 or (ECP03052609_RS23505 or ECP03052609_RS04965)

7. Hydrolysis of L-alanyl-L-threonine, EC 3.4.11.23
   L-alanyl-L-threonine + H2O ⇌ L-alanine + L-threonine  (cytosol)
   Genes: ECP03052609_RS00790 or ECP03052609_RS23015 or ECP03052609_RS13030 or ECP03052609_RS05525 or ECP03052609_RS01480 or ECP03052609_RS04965 or ECP03052609_RS13740 or (ECP03052609_RS23505 or ECP03052609_RS04965)

8. Hydrolysis of L-methionyl-L-alanine, EC 3.4.11.23
   H2O + L-methionyl-L-alanine ⇌ L-alanine + L-methionine  (cytosol)
   Genes: ECP03052609_RS00790 or ECP03052609_RS23015 or ECP03052609_RS13030 or ECP03052609_RS05525 or ECP03052609_RS01480 or ECP03052609_RS04965 or ECP03052609_RS13740 or (ECP03052609_RS23505 or ECP03052609_RS04965)

9. Hydrolysis of Glycyl-L-methionine, EC 3.4.11.23
   Glycyl-L-methionine + H2O ⇌ Glycine + L-methionine  (cytosol)
   Genes: ECP03052609_RS00790 or ECP03052609_RS23015 or ECP03052609_RS13030 or ECP03052609_RS05525 or ECP03052609_RS01480 or ECP03052609_RS04965 or ECP03052609_RS13740 or (ECP03052609_RS04965 or ECP03052609_RS23505)

10. Hydrolysis of Glycyl-L-asparagine, EC 3.4.11.23
   Glycyl-L-asparagine + H2O ⇌ L-asparagine + Glycine  (cytosol)
   Genes: ECP03052609_RS00790 or ECP03052609_RS23015 or ECP03052609_RS13030 or ECP03052609_RS05525 or ECP03052609_RS01480 or ECP03052609_RS04965 or ECP03052609_RS13740 or (ECP03052609_RS23505 or ECP03052609_RS04965)

11. Hydrolysis of Glycyl-L-aspartate, EC 3.4.11.23
   Glycyl-L-aspartate + H2O ⇌ L-aspartate + Glycine  (cytosol)
   Genes: ECP03052609_RS00790 or ECP03052609_RS23015 or ECP03052609_RS13030 or ECP03052609_RS05525 or ECP03052609_RS01480 or ECP03052609_RS04965 or ECP03052609_RS13740 or (ECP03052609_RS04965 or ECP03052609_RS23505)

12. Hydrolysis of Glycyl-L-glutamine, EC 3.4.11.23
   Glycyl-L-glutamine + H2O ⇌ L-glutamine + Glycine  (cytosol)
   Genes: ECP03052609_RS00790 or ECP03052609_RS23015 or ECP03052609_RS13030 or ECP03052609_RS05525 or ECP03052609_RS01480 or ECP03052609_RS04965 or ECP03052609_RS13740 or (ECP03052609_RS23505 or ECP03052609_RS04965)

13. Hydrolysis of Glycyl-L-glutamate, EC 3.4.11.23
   Glycyl-L-glutamate + H2O ⇌ L-glutamate + Glycine  (cytosol)
   Genes: ECP03052609_RS00790 or ECP03052609_RS23015 or ECP03052609_RS13030 or ECP03052609_RS05525 or ECP03052609_RS01480 or ECP03052609_RS04965 or ECP03052609_RS13740 or (ECP03052609_RS04965 or ECP03052609_RS23505)

14. Hydrolysis of Glycylleucine, EC 3.4.11.2
   Glycylleucine + H2O ⇌ Glycine + L-leucine  (cytosol)
   Genes: ECP03052609_RS00790 or ECP03052609_RS23015 or ECP03052609_RS13030 or ECP03052609_RS05525 or ECP03052609_RS01480 or ECP03052609_RS04965 or ECP03052609_RS13740 or (ECP03052609_RS23505 or ECP03052609_RS04965)

15. Hydrolysis of Glycylphenylalanine, EC 3.4.11.2
   Glycylphenylalanine + H2O ⇌ Glycine + L-phenylalanine  (cytosol)
   Genes: ECP03052609_RS00790 or ECP03052609_RS23015 or ECP03052609_RS13030 or ECP03052609_RS05525 or ECP03052609_RS01480 or ECP03052609_RS04965 or ECP03052609_RS13740 or (ECP03052609_RS04965 or ECP03052609_RS23505)

16. Hydrolysis of Prolylglycine, EC 3.4.13.18
   Glycylproline + H2O ⇌ Glycine + L-proline  (cytosol)
   Genes: ECP03052609_RS00790 or ECP03052609_RS23015 or ECP03052609_RS13030 or ECP03052609_RS05525 or ECP03052609_RS01480 or ECP03052609_RS04965 or ECP03052609_RS13740 or (ECP03052609_RS23505 or ECP03052609_RS04965)

17. Hydrolysis of Glycyl-L-tyrosine, EC 3.4.11.23
   Glycyl-L-tyrosine + H2O ⇌ Glycine + L-tyrosine  (cytosol)
   Genes: ECP03052609_RS00790 or ECP03052609_RS23015 or ECP03052609_RS13030 or ECP03052609_RS05525 or ECP03052609_RS01480 or ECP03052609_RS04965 or ECP03052609_RS13740 or (ECP03052609_RS04965 or ECP03052609_RS23505)

18. Gly-Cys aminopeptidase
   Gly-Cys + H2O → L-cysteine + Glycine  (cytosol)
   Genes: ECP03052609_RS00790 or ECP03052609_RS23015 or ECP03052609_RS13030 or ECP03052609_RS05525 or ECP03052609_RS01480 or ECP03052609_RS04965 or ECP03052609_RS13740 or (ECP03052609_RS23505 or ECP03052609_RS04965)